One subsystem of SRR9206167.asm1 (Gibbons-Lab/2021_microbiome_course_data), a genome-scale metabolic model of an organism or community that the file does not name: 3 reactions and 4 genes.
The model file names no subsystems; reactions are grouped by the subsystem or pathway that their identifiers have in BiGG, VMH, KEGG or MetaCyc, so a group may be only a fragment of its pathway.

1. 2-dehydro-3-deoxy-phosphogluconate aldolase, EC 4.1.3.16, 4.1.3.42
   4 Hydroxy 2 oxoglutarate ⇌ Glyoxylate + Pyruvate  (cytosol)
   Genes: k141_42_101 and k141_42_39

2. Glyoxylate oxidase
   Glyoxylate + H2O + NAD+ → 2 H+ + NADH + Oxalate  (cytosol)
   Genes: k141_28_75

3. (3R)-3-Hydroxybutanoyl-CoA hydro-lyase, EC 4.2.1.55
   (R)-3-Hydroxybutyryl-CoA ⇌ Crotonoyl-CoA + H2O  (cytosol)
   Genes: k141_55_30

Subsystem: Glyoxylate and dicarboxylate metabolism